Butanoate metabolism in Bacteroides sp. D1
Subsystem of AGORA 1.03 Bacteroides sp. D1, a genome-scale metabolic model of Bacteroides sp. D1. It holds 3 reactions and 5 genes.

reaction | equation | compartment | EC | gene rule | PMID
acetoin dehydrogenase complex | (R)-Acetoin + CoA + NAD+ ⇌ acetaldehyde + Acetyl-CoA + H+ + NADH | cytosol | - | 556258.5.peg.1410 and 556258.5.peg.1412 and 556258.5.peg.1413 | -
Butyrate kinase, reversible | ATP + butyrate ⇌ ADP + Butanoyl phosphate | cytosol | 2.7.2.7 | 556258.5.peg.3434 | -
Phosphate butyryltransferase (EC 2.3.1.19) | Butanoyl-CoA + phosphate ⇌ Butanoyl phosphate + CoA | cytosol | 2.3.1.19 | 556258.5.peg.3433 | -

Genes: 556258.5.peg.1410, 556258.5.peg.1412, 556258.5.peg.1413, 556258.5.peg.3434, 556258.5.peg.3433